One subsystem of Yersinia pestis Pestoides F SEED model (ModelSEED/ProjectNotebooks), a genome-scale metabolic model of Yersinia pestis Pestoides F: 4 reactions and 4 genes.

- Phosphate + Acetyl-CoA + H+ ⇌ CoA + Acetylphosphate in the cytosol. Acetyl-CoA:orthophosphate acetyltransferase (EC 2.3.1.8), encoded by peg.2009.
- ATP + dGMP ⇌ ADP + dGDP in the cytosol. ATP:(d)GMP phosphotransferase (EC 2.7.4.8), encoded by peg.3222 or peg.3783.
- ATP + GMP ⇌ ADP + GDP in the cytosol. ATP:(d)GMP phosphotransferase (EC 2.7.4.8), encoded by peg.3222 or peg.3783.
- Glyceraldehyde3-phosphate ⇌ Glycerone-phosphate in the cytosol. D-Glyceraldehyde-3-phosphate ketol-isomerase (EC 5.3.1.1), encoded by peg.3738.

Subsystem: MLST